Phenylpropanoid biosynthesis in Burkholderia pseudomallei BPC006
Subsystem of Path2Models BMID000000142601, a genome-scale metabolic model of Burkholderia pseudomallei BPC006. It holds 4 reactions and 2 genes.
The model assigns no subsystems; reactions are grouped by the KEGG pathway of their KEGG reaction, so a group may be only a fragment of its pathway. Arrows are two-way because the pipeline did not curate directions.

1. Donor:hydrogen-peroxide oxidoreductase, EC 1.11.1.21, 1.11.1.7
   4-hydroxycinnamyl alcohol <-> p-hydroxyphenyl lignin  (intracellular)
   Genes: BPC006_I3407

2. Donor:hydrogen-peroxide oxidoreductase, EC 1.11.1.21, 1.11.1.7
   coniferol <-> guaiacyl lignin  (intracellular)
   Genes: BPC006_I3407

3. Donor:hydrogen-peroxide oxidoreductase, EC 1.11.1.21, 1.11.1.7
   sinapyl alcohol <-> syringal lignin  (intracellular)
   Genes: BPC006_I3407

4. beta-D-Glucosyl-2-coumarinate glucohydrolase, EC 3.2.1.21
   H2O + cis-beta-D-glucosyl-2-hydroxycinnamate <-> cis-2-coumarate + D-glucopyranose  (intracellular)
   Genes: BPC006_II2223